Path2Models BMID000000140823: Glycine, serine and threonine metabolism
Organism: Hyperthermus butylicus (strain DSM 5456 / JCM 9403)
25 reactions and 27 genes.
The model assigns no subsystems; reactions are grouped by the KEGG pathway of their KEGG reaction, so a group may be only a fragment of its pathway. Arrows are two-way because the pipeline did not curate directions.

- H2O + L-cystathionine dizwitterion ⇌ homocysteine zwitterion + L-serine in the intracellular. L-serine hydro-lyase (adding homocysteine; L-cystathionine-forming) (EC 4.2.1.22), encoded by HBUT_RS08295 [Hbut_1585] or MetaCyc_GC56_113_MONOMER or MetaCyc_GC56_1585_MONOMER.
- homocysteine zwitterion + betaine ⇌ N,N-dimethylglycine zwitterion + L-methionine zwitterion in the intracellular. Trimethylaminoacetate:L-homosysteine S-methyltransferase (EC 2.1.1.5), encoded by HBUT_RS03800 [Hbut_0726].
- H2O + O-phospho-L-serine ⇌ L-serine + phosphate in the intracellular. O-phospho-L-serine phosphohydrolase (EC 3.1.3.2, 3.1.3.26, 3.1.3.3, 3.1.3.8), encoded by HBUT_RS02040 [Hbut_0391] or MetaCyc_GC56_391_MONOMER.
- (6R)-5,10-methylenetetrahydrofolate + H2O + glycine ⇌ L-serine + (6S)-5,6,7,8-tetrahydrofolate in the intracellular. 5,10-Methylenetetrahydrofolate:glycine hydroxymethyltransferase (EC 2.1.2.1), encoded by glyA [Hbut_1252] or gcvT [Hbut_0829] or MetaCyc_GC56_1252_MONOMER.
- NH4(+) + pyruvate ⇌ L-serine in the intracellular. L-serine ammonia-lyase (EC 4.2.1.13, 4.3.1.15, 4.3.1.17, 4.3.1.19), encoded by ilvA [Hbut_0216].
- H2O + L-cysteine zwitterion ⇌ H(+) + L-serine + hydrogen sulfide in the intracellular. L-serine hydro-lyase (adding hydrogen sulfide, L-cysteine-forming) (EC 4.2.1.22, 4.4.1.1), encoded by HBUT_RS08295 [Hbut_1585].
- L-serine + glyoxylate ⇌ glycine + 3-hydroxypyruvate in the intracellular. L-Serine:glyoxylate aminotransferase (EC 2.6.1.45), encoded by glyA [Hbut_1252].
- H2O + sarcosine + dioxygen ⇌ hydrogen peroxide + glycine + formaldehyde in the intracellular. sarcosine:oxygen oxidoreductase (demethylating) (EC 1.5.3.1), encoded by HBUT_RS03245 [Hbut_0625] or MetaCyc_GC56_626_MONOMER.
- H2O + Electron-transferring flavoprotein + sarcosine ⇌ a reduced electron-transfer flavoprotein + glycine + formaldehyde in the intracellular. sarcosine:electron-transfer flavoprotein oxidoreductase (demethylating) (EC 1.5.8.3), encoded by HBUT_RS03245 [Hbut_0625].
- H(+) + NADH(2-) + 3-hydroxypyruvate ⇌ D-glycerate + NAD(+) in the intracellular. D-Glycerate:NAD+ 2-oxidoreductase (EC 1.1.1.26, 1.1.1.29, 1.1.1.79, 1.1.1.81), encoded by gyaR [Hbut_0860].
- H(+) + 2-phospho-D-glycerate + ADP ⇌ D-glycerate + ATP in the intracellular. ATP:(R)-glycerate 2-phosphotransferase (EC 2.7.1.165, 2.7.1.31), encoded by HBUT_RS01205 [Hbut_0230] or MetaCyc_GC56_230_MONOMER.
- H(+) + 3-hydroxypyruvate + NADPH ⇌ D-glycerate + NADP(+) in the intracellular. D-Glycerate:NADP+ 2-oxidoreductase (EC 1.1.1.79, 1.1.1.81, 1.1.1.92), encoded by gyaR [Hbut_0860].
- H(+) + 3-phospho-D-glycerate + ADP ⇌ D-glycerate + ATP in the intracellular. ATP:(R)-glycerate 3-phosphotransferase (EC 2.7.1.31), encoded by MetaCyc_GC56_230_MONOMER.
- H(+) + L-aspartate 4-semialdehyde + NADPH ⇌ L-homoserine zwitterion + NADP(+) in the intracellular. L-homoserine:NADP+ oxidoreductase (EC 1.1.1.3), encoded by MetaCyc_GC56_312_MONOMER.
- H(+) + O-phosphonato-L-homoserine(2-) + ADP ⇌ ATP + L-homoserine zwitterion in the intracellular. ATP:L-homoserine O-phosphotransferase (EC 2.7.1.39), encoded by HBUT_RS04280 [Hbut_0816] or MetaCyc_GC56_816_MONOMER.
- H(+) + NADH(2-) + lipoylprotein ⇌ dihydrolipoylprotein + NAD(+) in the intracellular. dihydrolipoylprotein:NAD+ oxidoreductase (EC 1.8.1.4), encoded by HBUT_RS05545 [Hbut_1061].
- NH4(+) + dihydrolipoylprotein + (6R)-5,10-methylenetetrahydrofolate ⇌ (6S)-5,6,7,8-tetrahydrofolate + S(8)-aminomethyldihydrolipoylprotein in the intracellular. S-aminomethyldihydrolipoylprotein:(6S)-tetrahydrofolate aminomethyltransferase (ammonia-forming) (EC 2.1.2.10), encoded by gcvT [Hbut_0829] or glyA [Hbut_1252].
- H(+) + NADH(2-) + 3-phospho-hydroxypyruvate ⇌ 3-phospho-D-glycerate + NAD(+) in the intracellular. 3-Phospho-D-glycerate:NAD+ 2-oxidoreductase (EC 1.1.1.95), encoded by MetaCyc_GC56_860_MONOMER.
- 3-phospho-D-glycerate ⇌ 2-phospho-D-glycerate in the intracellular. 2-Phospho-D-glycerate 2,3-phosphomutase (EC 5.4.2.1, 5.4.2.4), encoded by HBUT_RS06240 [Hbut_1197] or MetaCyc_GC56_1197_MONOMER.
- pyruvate + L-serine ⇌ L-alanine zwitterion + 3-hydroxypyruvate in the intracellular. L-Serine:pyruvate aminotransferase (EC 2.6.1.51), encoded by MetaCyc_GC56_1589_MONOMER.
- ATP + L-aspartate(1-) ⇌ 4-phosphonato-L-aspartic acid(2-) + ADP in the intracellular. ATP:L-aspartate 4-phosphotransferase (EC 2.7.2.4), encoded by HBUT_RS08100 [Hbut_1547].
- O-phosphonato-L-homoserine(2-) + H2O ⇌ L-threonine zwitterion + phosphate in the intracellular. O-phospho-L-homoserine phosphate-lyase (adding water;L-threonine-forming) (EC 4.2.3.1, 4.2.99.2), encoded by HBUT_RS04040 [Hbut_0768] or MetaCyc_GC56_768_MONOMER.
- NH4(+) + 2-oxobutanoate ⇌ L-threonine zwitterion in the intracellular. L-threonine ammonia-lyase (2-oxobutanoate-forming) (EC 4.3.1.19), encoded by ilvA [Hbut_0216] or MetaCyc_GC56_216_MONOMER.
- H2O + L-cystathionine dizwitterion ⇌ NH4(+) + 2-oxobutanoate + L-cysteine zwitterion in the intracellular. L-cystathionine cysteine-lyase (deaminating; 2-oxobutanoate-forming) (EC 4.4.1.1), encoded by MetaCyc_GC56_1585_MONOMER.
- 2-oxoglutarate + O-phospho-L-serine ⇌ 3-phospho-hydroxypyruvate + L-glutamate in the intracellular. 3-Phosphoserine:2-oxoglutarate aminotransferase (EC 2.6.1.52), no gene assigned.

Genes: HBUT_RS06240, MetaCyc_GC56_1197_MONOMER, HBUT_RS01205, MetaCyc_GC56_230_MONOMER, HBUT_RS08295, MetaCyc_GC56_113_MONOMER, MetaCyc_GC56_1585_MONOMER, HBUT_RS08100, HBUT_RS03245, MetaCyc_GC56_626_MONOMER, HBUT_RS02040, MetaCyc_GC56_391_MONOMER, glyA, gcvT, MetaCyc_GC56_1252_MONOMER, ilvA, MetaCyc_GC56_216_MONOMER, HBUT_RS04040, MetaCyc_GC56_768_MONOMER, HBUT_RS04280, MetaCyc_GC56_816_MONOMER, HBUT_RS05545, gyaR, HBUT_RS03800, MetaCyc_GC56_860_MONOMER, MetaCyc_GC56_312_MONOMER, MetaCyc_GC56_1589_MONOMER